Cardiolipin Biosynthesis CL(10:0/11:0/a-21:0/25:0) (SMP0176220, PW177912)

Organism: Homo sapiens
Category: Metabolite Pathway / Metabolic

Description:
Cardiolipin (CL) is an important component of the inner mitochondrial membrane where it constitutes about 20% of the total lipid composition. It is essential for the optimal function of numerous enzymes that are involved in mitochondrial energy metabolism (Wikipedia). Cardiolipin biosynthesis occurs mainly in the mitochondria, but there also exists an alternative synthesis route for CDP-diacylglycerol that takes place in the endoplasmic reticulum. This second route may supplement this pathway. All membrane-localized enzymes are coloured dark green in the image. First, dihydroxyacetone phosphate (or glycerone phosphate) from glycolysis is used by the cytosolic enzyme glycerol-3-phosphate dehydrogenase [NAD(+)] to synthesize sn-glycerol 3-phosphate. Second, the mitochondrial outer membrane enzyme glycerol-3-phosphate acyltransferase esterifies an acyl-group to the sn-1 position of sn-glycerol 3-phosphate to form 1-acyl-sn-glycerol 3-phosphate (lysophosphatidic acid or LPA). Third, the enzyme 1-acyl-sn-glycerol-3-phosphate acyltransferase converts LPA into phosphatidic acid (PA or 1,2-diacyl-sn-glycerol 3-phosphate) by esterifying an acyl-group to the sn-2 position of the glycerol backbone. PA is then transferred to the inner mitochondrial membrane to continue cardiolipin synthesis. Fourth, magnesium-dependent phosphatidate cytidylyltransferase catalyzes the conversion of PA into CDP-diacylglycerol. Fifth, CDP-diacylglycerol--glycerol-3-phosphate 3-phosphatidyltransferase synthesizes phosphatidylglycerophosphate (PGP). Sixth, phosphatidylglycerophosphatase and protein-tyrosine phosphatase dephosphorylates PGP to form phosphatidylglycerol (PG). Last, cardiolipin synthase catalyzes the synthesis of cardiolipin by transferring a phosphatidyl group from a second CDP-diacylglycerol to PG. It requires a divalent metal cation cofactor.

References:
PMID 16678169, PMID 21173190, PMID 22409430, PMID 18238778, PMID 16460752, PMID 24549054, PMID 7772607, PMID 14702039, PMID 17974005